A KEGG organism pathway
Organism: Streptomyces sp. Mg1 (Prokaryotes > Bacteria > Actinomycetota > Streptomyces)
The steps and any description are KEGG's general ones. This genome's genes are matched to them by orthology.

## Reactions
* Dolichyl phosphate D-mannose + [Protein]-L-serine => (Man)1 (Ser/Thr)1. Dolichyl phosphate D-mannose + [Protein]-L-serine <=> Dolichyl phosphate + G13027 (R07620, EC 2.4.1.109). Catalysed by dolichyl-phosphate-mannose-protein mannosyltransferase: M444_14805.

## Compounds on the reference map, across all species
CTP; CDP-ribitol; D-Ribitol 5-phosphate; [Protein]-L-serine; Dolichyl phosphate D-mannose; (GlcNAc)1 (Man)1 (Ser/Thr)1; (Man)1 (Ser/Thr)1; (GlcNAc)2 (Man)1 (Ser/Thr)1; (Gal)1 (GlcA)1 (GlcNAc)1 (Man)1 (Ser/Thr)1; (Gal)2 (GlcA)1 (GlcNAc)2 (Man)1 (Ser/Thr)1; O-Mannose core M1; (Gal)1 (GlcNAc)1 (Man)1 (Neu5Ac)1 (Ser/Thr)1; O-Mannose core M2; (GlcNAc)1 (Man)1 (Ser/Thr)1; (Gal)1 (GlcA)1 (GlcNAc)1 (Man)1 (S)1 (Ser/Thr)1; (Gal)2 (GlcA)1 (GlcNAc)2 (Man)1 (S)1 (Ser/Thr)1; (Gal)2 (GlcNAc)2 (Man)1 (Neu5Ac)2 (Ser/Thr)1; O-mannose core M3; Phospho-core M3; (GalNAc)1 (GlcNAc)1 (Man)1 (Rib-ol)1 (P)2 (Ser/Thr)1; (GalNAc)1 (GlcNAc)1 (Man)1 (Rib-ol)2 (P)3 (Ser/Thr)1; (GalNAc)1 (GlcNAc)1 (Man)1 (Rib-ol)2 (Xyl)1 (P)3 (Ser/Thr)1; (GalNAc)1 (GlcA)1 (GlcNAc)1 (Man)1 (Rib-ol)2 (Xyl)1 (P)3 (Ser/Thr)1; (GalNAc)1 (GlcA)1 (GlcNAc)1 (Man)1 (Rib-ol)2 (Xyl)2 (P)3 (Ser/Thr)1; (GalNAc)1 (GlcA)2 (GlcNAc)1 (Man)1 (Rib-ol)2 (Xyl)2 (P)3 (Ser/Thr)1; (GalNAc)1 (GlcA)2 (GlcNAc)1 (Man)1 (Rib-ol)2 (Xyl)2 (*)1 (P)3 (Ser/Thr)1; (Gal)1 (GlcNAc)1 (LFuc)1 (Man)1 (Ser/Thr)1

The pathway described above: Mannose type O-glycan biosynthesis - Streptomyces sp. Mg1
KEGG pathway strm00515
Class: Metabolism > Glycan biosynthesis and metabolism

Biosynthesis of mammalian O-mannosyl glycans is initiated by the transfer of mannose from mannose-P-Dol to serine or threonine residue, followed by extensions with N-acetylglucosamine (GlcNAc) and galactose (Gal) to generate core M1, M2 and M3 glycans. Core M1 and M2 glycans can then be further attached by fucose residues, sialic acid terminals and sulfatded glucuroinc acid terminals. Core M3 glycan is involved in the synthesis of alpha-dystroglycan, a heavily glycosylated protein found in muscle and brain tissues. Core M3 glycan contains a tandem repeat of ribitol 5-phosphate (Rbo5P) and -alpha3-GlcA-beta3-Xyl- repeating structures. Defects of genes encoding core glycans and modified core M3 glycans are associated with various congenital diseases, such as muscular dystrophies caused by reduced O-mannosylation of alpha-dystroglycan in skeletal muscles.
